A KEGG organism pathway
Organism: Helicobacter pylori Lithuania75 (Prokaryotes > Bacteria > Campylobacterota > Helicobacter)
Genes are placed on KEGG's reference pathway by orthology. The organism may not use every step.

Genes
  HPLT_03095: recombination and DNA strand exchange inhibitor protein [K07456]
  HPLT_07355: DNA helicase II (uvrD) [K03657; EC 5.6.2.4]
  HPLT_04630: Rep helicase [K03657; EC 5.6.2.4]
  xseA (HPLT_01345): exodeoxyribonuclease VII large subunit [K03601; EC 3.1.11.6]
  HPLT_07375: exodeoxyribonuclease VII small subunit [K03602; EC 3.1.11.6]
  HPLT_01770: single-stranded-DNA specific exonuclease [K07462; EC 3.1.-.-]
  HPLT_06245: single-stranded DNA-binding protein [K03111]
  dnaE (HPLT_07250): DNA polymerase III subunit alpha [K02337; EC 2.7.7.7]
  HPLT_02475: DNA polymerase III subunit beta [K02338; EC 2.7.7.7]
  HPLT_03590: DNA polymerase III subunits gamma and tau [K02343; EC 2.7.7.7]
  HPLT_06260: DNA polymerase III subunit delta [K02340; EC 2.7.7.7]
  HPLT_06160: DNA polymerase III subunit delta' [K02341; EC 2.7.7.7]
  HPLT_07915: DNA polymerase III subunit epsilon [K02342; EC 2.7.7.7]
  ligA (HPLT_03055): NAD-dependent DNA ligase LigA [K01972; EC 6.5.1.2]
  HPLT_07465: DNA adenine methylase [K06223; EC 2.1.1.72]
  HPLT_02360: type II adenine specific DNA methyltransferase [K06223; EC 2.1.1.72]

Name of this pathway: Mismatch repair - Helicobacter pylori Lithuania75
KEGG pathway hph03430
Class: Genetic Information Processing > Replication and repair

DNA mismatch repair (MMR) is a highly conserved biological pathway that plays a key role in maintaining genomic stability. MMR corrects DNA mismatches generated during DNA replication, thereby preventing mutations from becoming permanent in dividing cells. MMR also suppresses homologous recombination and was recently shown to play a role in DNA damage signaling. Defects in MMR are associated with genome-wide instability, predisposition to certain types of cancer including HNPCC, resistance to certain chemotherapeutic agents, and abnormalities in meiosis and sterility in mammalian systems. The Escherichia coli MMR pathway has been extensively studied and is well characterized. In E. coli, the mismatch-activated MutS-MutL-ATP complex licenses MutH to incise the nearest unmethylated GATC sequence. UvrD and an exonuclease generate a gap. This gap is filled by pol III and DNA ligase. The GATC sites are then methylated by Dam. Several human MMR proteins have been identified based on their homology to E. coli MMR proteins. These include human homologs of MutS and MutL. Although E. coli MutS and MutL proteins are homodimers, human MutS and MutL homologs are heterodimers. The role of hemimethylated dGATC sites as a signal for strand discrimination is not conserved from E. coli to human. Human MMR is presumed to be nick-directed in vivo, and is thought to discriminate daughter and template strands using a strand-specific nick.
